One subsystem of 767031.3 (emmamglass/PATHGENN), a genome-scale metabolic model of Prevotella denticola F0289: 21 reactions and 25 genes.
The model file names no subsystems; reactions are grouped by the subsystem or pathway that their identifiers have in BiGG, VMH, KEGG or MetaCyc, so a group may be only a fragment of its pathway.
Gene identifiers with a prefix, such as pdn:HMPREF9137_1502, appear to be sequence matches in KEGG and can belong to other species.

- L-Homoserine + Succinyl-CoA => O-Succinyl-L-homoserine + CoA in the cytosol. Homoserine O-Succinyltransferase (EC 2.3.1.46), encoded by pdn:HMPREF9137_1502.
- Acetyl-CoA + L-Homoserine => O-Acetyl-L-homoserine + CoA in the cytosol. Acetyl-CoA:L-homoserine O-acetyltransferase (EC 2.3.1.31), encoded by pdn:HMPREF9137_1502.
- H2S + O-Acetyl-L-homoserine => Acetate + Homocysteine in the cytosol. O-Acetyl-L-Homoserine:Hydrogen Sulfide S-(3-Amino-3-Carboxypropyl)Transferase (EC 2.5.1.49, 4.2.99.10), encoded by pdn:HMPREF9137_0235.
- Homocysteine + 5-Methyltetrahydrofolate <=> L-Methionine + Tetrahydrofolate in the cytosol. 5-Methyltetrahydrofolate:L-homocysteine S-methyltransferase (EC 2.1.1.13), encoded by daa:AKL17_2636 or plab:C6361_35600.
- L-Methionine + trdox + H2O <=> L-Methionine S-oxide + trdrd in the cytosol. L-methionine:oxidized-thioredoxin S-oxidoreductase (EC 1.8.4.13, 1.8.4.14), encoded by pdn:HMPREF9137_1694.
- H2O + ATP + L-Methionine => S-Adenosyl-L-methionine + Phosphate + PPi + H+ in the cytosol. Methionine Adenosyltransferase (EC 2.5.1.6), encoded by pdn:HMPREF9137_0431.
- DNA cytosine + S-Adenosyl-L-methionine <=> S-Adenosyl-homocysteine + DNA 5-methylcytosine + H+ in the cytosol. DNA (cytosine-5-)-methyltransferase (EC 2.1.1.37), encoded by bbd:Belba_2688 or ank:AnaeK_3948 or pru:PRU_0666 or pey:EE896_21945 or sgq:SGLAD_v1c04160 or ebh:BSEPE_1405.
- H2O + S-Adenosyl-homocysteine <=> S-Ribosylhomocysteine + Adenine in the cytosol. S-Adenosyl-L-homocysteine homocysteinylribohydrolase (EC 3.2.2.9), encoded by pdn:HMPREF9137_2054.
- 5-Methylthioadenosine + H2O <=> 5-Methylthio-D-ribose + Adenine in the cytosol. 5'-methylthioadenosine nucleosidase (EC 3.2.2.16, 3.2.2.9), encoded by pdn:HMPREF9137_2054.
- S-Ribosylhomocysteine => N-(3-Oxododecanoyl)homoserine lactone + Homocysteine in the cytosol. S-(5-deoxy-D-ribos-5-yl)-L-homocysteine homocysteine-lyase[(4S)-4,5-dihydroxypentan-2,3-dione-forming] (EC 4.4.1.21), encoded by pdn:HMPREF9137_2053.
- Homocysteine + 5-Methyltetrahydropteroyltri-L-glutamate => L-Methionine + Tetrahydropteroyltri-L-glutamate in the cytosol. 5-Methyltetrahydropteroyltriglutamate---Homocysteine S-Methyltransferase (EC 2.1.1.14), encoded by pdn:HMPREF9137_0954.
- 4-methylthio 2-oxobutyrate + L-Glutamate <=> 2-Oxoglutarate + L-Methionine in the cytosol. 2-keto-4-methylthiobutyrate transamination (EC 2.6.1.5, 2.6.1.57), encoded by mdv:C5Q96_00430.
- L-Cysteate + 2-Oxoglutarate <=> 3-Sulfopyruvate + L-Glutamate in the cytosol. L-Cysteate:2-oxoglutarate aminotransferase (EC 2.6.1.1), encoded by pdn:HMPREF9137_1979 or pdn:HMPREF9137_2312.
- 3-Sulfinoalanine + 2-Oxoglutarate <=> 3-Sulfinopyruvate + L-Glutamate in the cytosol. 3-Sulfino-L-Alanine:2-Oxoglutarate Aminotransferase (EC 2.6.1.1), encoded by pdn:HMPREF9137_1979 or pdn:HMPREF9137_2312.
- Mercaptopyruvate + L-Glutamate <=> 2-Oxoglutarate + L-Cysteine in the cytosol. CGT (EC 2.6.1.1, 2.6.1.3), encoded by pdn:HMPREF9137_1979 or pdn:HMPREF9137_2312.
- H2O + L-Cysteine => NH3 + Pyruvate + H+ + H2S in the cytosol. L-Cysteine Hydrogen-Sulfide-Lyase (Deaminating; Pyruvate-Forming) (EC 4.1.99.1, 4.4.1.1, 4.4.1.28), encoded by mvu:Metvu_0638.
- H2S + O-Acetyl-L-serine => Acetate + L-Cysteine in the cytosol. Cysteine Synthase (EC 2.5.1.47, 2.5.1.65), encoded by pdn:HMPREF9137_0236 or pfla:Pflav_073950.
- (2R)-3-Sulfolactate + NAD <=> NADH + H+ + 3-Sulfopyruvate in the cytosol. (R)-2-hydroxyacid:NAD+ oxidoreductase (EC 1.1.1.272, 1.1.1.337), encoded by pdn:HMPREF9137_0880.
- H2O + L-Methionine => MTTL + NH3 + 2-Oxobutyrate in the cytosol. L-Methionine methanethiol-lyase (deaminating) (EC 4.4.1.11), encoded by cbi:CLJ_B0032.
- L-Serine <=> Dehydroalanine + H2O in the cytosol. L-Serine hydro-lyase (deaminating) (EC 4.3.1.17), encoded by pdn:HMPREF9137_1128.
- Acetyl-CoA + L-Serine <=> CoA + O-Acetyl-L-serine in the cytosol. Serine Acetyltransferase (EC 2.3.1.30), encoded by pdn:HMPREF9137_1236.

Genes: pdn:HMPREF9137_1694, pdn:HMPREF9137_0431, bbd:Belba_2688, ank:AnaeK_3948, pru:PRU_0666, pey:EE896_21945, sgq:SGLAD_v1c04160, ebh:BSEPE_1405, mdv:C5Q96_00430, pdn:HMPREF9137_1502, pdn:HMPREF9137_1979, pdn:HMPREF9137_2312, pdn:HMPREF9137_2054, daa:AKL17_2636, plab:C6361_35600, pdn:HMPREF9137_0880, pdn:HMPREF9137_0236, pfla:Pflav_073950, cbi:CLJ_B0032, mvu:Metvu_0638, pdn:HMPREF9137_0954, pdn:HMPREF9137_1128, pdn:HMPREF9137_0235, pdn:HMPREF9137_1236, pdn:HMPREF9137_2053

Subsystem: Cysteine and methionine metabolism